One subsystem of T_47D_Zielinski_2017_core (PhysiCelldFBA/dfba_sbml_models), a genome-scale metabolic model of Homo sapiens: 15 reactions and 14 genes.
The model file names no subsystems; reactions are grouped by the subsystem or pathway that their identifiers have in BiGG, VMH, KEGG or MetaCyc, so a group may be only a fragment of its pathway.

1. C-4 sterol methyl oxidase (4,4-dimethylzymosterol)
   4,4-dimethylzymosterol + 3 H+ + 3 Nicotinamide adenine dinucleotide phosphate - reduced + 3 O2 -> 4-Methylzymosterol intermediate 1 + 4 H2O + 3 Nicotinamide adenine dinucleotide phosphate  (endoplasmic reticulum)
   Genes: MSMO1

2. C-3 sterol dehydrogenase (4-methylzymosterol)
   4-Methylzymosterol intermediate 1 + Nicotinamide adenine dinucleotide phosphate -> 4-Methylzymosterol intermediate 2 + CO2 + H+ + Nicotinamide adenine dinucleotide phosphate - reduced  (endoplasmic reticulum)
   Genes: NSDHL

3. C-4 methyl sterol oxidase
   4-Methylzymosterol intermediate 2 + Nicotinamide adenine dinucleotide phosphate + O2 -> CO2 + H+ + Nicotinamide adenine dinucleotide phosphate - reduced + zymosterol intermediate 2  (endoplasmic reticulum)
   Genes: NSDHL

4. C-3 sterol keto reductase (zymosterol)
   H+ + Nicotinamide adenine dinucleotide phosphate - reduced + zymosterol intermediate 2 -> Nicotinamide adenine dinucleotide phosphate + zymosterol  (endoplasmic reticulum)
   Genes: HSD17B4

5. 3-beta-hydroxysteroid-delta(8),delta(7)-isomerase, EC 5.3.3.5
   zymosterol -> Cholesta-7,24-dien-3beta-ol  (endoplasmic reticulum)
   Genes: EBP

6. 24-dehydrocholesterol reductase [Precursor]
   Cholesta-7,24-dien-3beta-ol + Flavin adenine dinucleotide reduced + H+ -> Flavin adenine dinucleotide oxidized + 5alpha-Cholest-7-en-3beta-ol  (endoplasmic reticulum)
   Genes: DHCR24

7. Lathosterol oxidase, EC 1.14.21.6
   H+ + 5alpha-Cholest-7-en-3beta-ol + Nicotinamide adenine dinucleotide phosphate - reduced + O2 -> 7-Dehydrocholesterol + 2 H2O + Nicotinamide adenine dinucleotide phosphate  (endoplasmic reticulum)
   Genes: SC5D

8. 7-dehydrocholesterol reductase, EC 1.3.1.21
   7-Dehydrocholesterol + H+ + Nicotinamide adenine dinucleotide phosphate - reduced -> Cholesterol + Nicotinamide adenine dinucleotide phosphate  (endoplasmic reticulum)
   Genes: DHCR7

9. sterol O-acyltransferase (acyl-Coenzyme A: cholesterol acyltransferase) 1
   R group 1 Coenzyme A homo sapiens + Cholesterol -> Coenzyme A + cholesterol ester  (endoplasmic reticulum)
   Genes: SOAT1

10. dimethylallyltranstransferase, EC 2.5.1.1
   Dimethylallyl diphosphate + Isopentenyl diphosphate -> Geranyl diphosphate + Diphosphate  (peroxisome)
   Genes: FDPS

11. geranyltranstransferase, EC 2.5.1.10
   Geranyl diphosphate + Isopentenyl diphosphate -> Farnesyl diphosphate + Diphosphate  (peroxisome)
   Genes: FDPS

12. hydroxymethylglutaryl-CoA lyase, EC 4.1.3.4
   Hydroxymethylglutaryl-CoA -> Acetoacetate + Acetyl-CoA  (mitochondrion)
   Genes: HMGCL or HMGCLL1

13. cytochrome P450 lanosterol 14-alpha-demethylase
   2 H+ + Lanosterol + 3 Nicotinamide adenine dinucleotide phosphate - reduced + 3 O2 -> 4,4-dimethylcholesta-8,14,24-trienol + Formate + 4 H2O + 3 Nicotinamide adenine dinucleotide phosphate  (endoplasmic reticulum)
   Genes: CYP51A1

14. Squalene synthase, EC 2.5.1.21
   2 Farnesyl diphosphate + H+ + Nicotinamide adenine dinucleotide phosphate - reduced -> Nicotinamide adenine dinucleotide phosphate + 2 Diphosphate + Squalene  (endoplasmic reticulum)
   Genes: FDFT1

15. Squalene epoxidase, endoplasmic reticular (NADP), EC 1.14.13.132, 1.14.14.17, 1.14.99.7
   H+ + Nicotinamide adenine dinucleotide phosphate - reduced + O2 + Squalene -> (S)-Squalene-2,3-epoxide + H2O + Nicotinamide adenine dinucleotide phosphate  (endoplasmic reticulum)
   Genes: SQLE

Genes: NSDHL, HSD17B4, MSMO1, DHCR24, DHCR7, FDPS, EBP, HMGCL, HMGCLL1, CYP51A1, SC5D, SOAT1, SQLE, FDFT1

Subsystem: Cholesterol metabolism